Bacillus anthracis str. Ames SEED model (ModelSEED/ProjectNotebooks): Exchange and demand reactions
Organism: Bacillus anthracis str. Ames
121 reactions.

Boundary reactions, extracellular, both ways: BIOT; L-Methionine S-oxide; Riboflavin; Urea; Uridine; Thiamin; Deoxyinosine; Na+; met-L-ala-L; L-Isoleucine; HYXN; Thymidine; Maltose; Deoxycytidine; Ca2+; H2O; ala-L-glu-L; D-Glucose; Deoxyuridine; gly-asp-L; Gly-Cys; Fumarate; gly-pro-L; L-Lactate; PAN; L-Methionine; Sulfate; MOPS; Succinate; D-Fructose; Cytidine; Thyminose; L-Glutamate; Amylotriose; Acetoacetate; Gly-Phe; D-Ribose; Uracil; ethanesulfonate; Ferrichrome; Sucrose; Ornithine; L-Valine; Gly-Tyr; Phosphate; Nitrite; Glycerol; NH3; 2-Oxoglutarate; XAN; L-Lysine; D-Methionine; Fe2+; L-Alanine; Mn2+; Gly-Met; Mg; D-Mannose; ala-L-Thr-L; L-Serine; Citrate; H+; Taurine; Zn2+; Gly-Leu; Co2+; GABA; Gly-Gln; Deoxyadenosine; L-Leucine; L-Proline; Ala-Leu; butanesulfonate; Nicotinamide ribonucleotide; ARSENOBETAINE; O2; Cu2+; methanesulfonate; Cd2+; D-Lactate; L-Arginine; Butyrate; Molybdate; Hg2+; CO2; Isethionate; Sulfoacetate; L-alanylglycine; K+; Butyro-betaine; L-methionine R-oxide; Ala-His; crotonobetaine; Glycerol-3-phosphate; Spermidine; BET; Fe(III)dicitrate; Cl-; ala-L-asp-L; GLCN; CELB; Adenosine; gly-glu-L; TRHL; Maltohexaose; L-Malate; Deoxyguanosine; Formate; gly-asn-L; N-Acetyl-D-glucosamine; fe3; Putrescine; Nitrate; Inosine; L-Glutamine; Pb; Cys-Gly; Ala-Gln; L-Cysteate; hexanesulfonate.

Boundary reactions, cytosol, both ways: Biomass.